A KEGG organism pathway
Organism: Bdellovibrio bacteriovorus W (Prokaryotes > Bacteria > Bdellovibrionota > Bdellovibrio)
Genes are placed on KEGG's reference pathway by orthology. The organism may not use every step.

Interactions and regulation (reference wiring, genes placed by orthology):
* BDW_08895 [cheA]/BDW_12850 [cheA] activates BDW_00435 [cheY] group (BDW_00435 [cheY], BDW_06760 [cheY], BDW_08655 [cheY], BDW_08910 [cheY]) and BDW_12840 [cheB] by phosphorylation.
* BDW_12840 [cheB] activates and inhibits BDW_04005 [mcp] group (BDW_04005 [mcp], BDW_05650 [mcp], BDW_07360 [mcp], BDW_07770 [mcp], BDW_11710 [mcp], BDW_13520 [mcp]) by demethylation.
* BDW_04005 [mcp] group activates the complex of BDW_12855 [cheW] + BDW_08895 [cheA]/BDW_12850 [cheA].
* BDW_00435 [cheY] group acts indirectly on the complex of BDW_12200 [fliN] + BDW_12205 [fliM] + BDW_12605 [fliG].
* The complex of BDW_12200 [fliN] + BDW_12205 [fliM] + BDW_12605 [fliG] acts indirectly on the complex of BDW_00600 [motA]/BDW_11895 [motA] + BDW_00605 [motB]/BDW_11890 [motB].
* BDW_01990 [cheD] activates BDW_04005 [mcp] group.
* BDW_12845 [cheR] activates and inhibits BDW_04005 [mcp] group by methylation.
* BDW_06755 [cheX] inhibits BDW_00435 [cheY] group by dephosphorylation.
* BDW_12200 [fliN] inhibits BDW_00435 [cheY] group by dephosphorylation.

Genes:
* BDW_04005: putative methyl-accepting chemotaxis protein [K03406]
* BDW_05650: chemotaxis protein [K03406]
* BDW_07360: chemotaxis protein [K03406]
* BDW_07770: methyl-accepting chemotaxis protein [K03406]
* BDW_11710: chemotaxis protein [K03406]
* BDW_13520: hypothetical protein [K03406]
* BDW_08895: chemotaxis histidine kinase [K03407; EC 2.7.13.3]
* BDW_12850: chemotaxis protein [K03407; EC 2.7.13.3]
* BDW_12855: purine-binding chemotaxis protein CheW [K03408]
* BDW_00435: chemotaxis response regulator [K03413]
* BDW_06760: chemotaxis protein CheY [K03413]
* BDW_08655: response regulator receiver protein [K03413]
* BDW_08910: chemotaxis resonse regulator CheY [K03413]
* BDW_06755: putative chemotaxis protein CheX [K03409]
* BDW_12840: protein-glutamate methylesterase [K03412; EC 3.1.1.61, 3.5.1.44]
* BDW_01990: cheB, glutamate methylesterase [K03411; EC 3.5.1.44]
* BDW_12845: chemotaxis protein methyltransferase [K00575; EC 2.1.1.80]
* BDW_12605: hypothetical protein [K02410]
* BDW_12205: flagellar motor switch protein FliM [K02416]
* BDW_12200: flagellar motor switch protein FliN [K02417]
* BDW_00600: chemotaxis motA protein [K02556]
* BDW_11895: flagellar motor protein MotA [K02556]
* BDW_00605: chemotaxis motB protein [K02557]
* BDW_11890: chemotaxis MotB protein [K02557]

Name of this pathway: Bacterial chemotaxis - Bdellovibrio bacteriovorus W
KEGG pathway bbw02030
Class: Cellular Processes > Cell motility
